One subsystem of Path2Models BMID000000142233, a genome-scale metabolic model of Escherichia coli O150:H5 (strain SE15): 4 reactions and 11 genes.
The model assigns no subsystems; reactions are grouped by the KEGG pathway of their KEGG reaction, so a group may be only a fragment of its pathway. Arrows are two-way because the pipeline did not curate directions.

- H(+) + dTDP-4-dehydro-6-deoxy-L-mannose(2-) + NADPH <-> NADP(+) + dTDP-6-deoxy-beta-L-mannose in the intracellular. dTDP-6-deoxy-L-talose:NADP+ 4-oxidoreductase (EC 1.1.1.133, 1.1.1.134), encoded by ECSF_1929 or MetaCyc_GIA0_1967_MONOMER.
- dTDP-4-dehydro-6-deoxy-L-mannose(2-) <-> dTDP-4-dehydro-6-deoxy-alpha-D-glucose in the intracellular. dTDP-4-dehydro-6-deoxy-D-glucose 3,5-epimerase (EC 5.1.3.13), encoded by ECSF_1927.
- H2O + dTDP-4-dehydro-6-deoxy-alpha-D-glucose <-> dTDP-alpha-D-glucose in the intracellular. dTDPglucose 4,6-hydro-lyase (EC 4.2.1.46), encoded by ECSF_1930 or ECSF_3628 or MetaCyc_GIA0_1968_MONOMER or MetaCyc_GIA0_3705_MONOMER.
- H(+) + diphosphate(3-) + dTDP-alpha-D-glucose <-> H(+) + dTTP(3-) + alpha-D-glucose 1-phosphate(2-) in the intracellular. dTTP:alpha-D-glucose-1-phosphate thymidylyltransferase (EC 2.7.7.24, 2.7.7.33), encoded by ECSF_1928 or ECSF_3629 or MetaCyc_GIA0_1966_MONOMER or MetaCyc_GIA0_3706_MONOMER.

Genes: ECSF_1929, MetaCyc_GIA0_1967_MONOMER, ECSF_1927, ECSF_1930, ECSF_3628, MetaCyc_GIA0_1968_MONOMER, MetaCyc_GIA0_3705_MONOMER, ECSF_1928, ECSF_3629, MetaCyc_GIA0_1966_MONOMER, MetaCyc_GIA0_3706_MONOMER

Subsystem: Polyketide sugar unit biosynthesis